Cardiolipin Biosynthesis CL(a-13:0/i-13:0/i-15:0/i-21:0) (SMP0045753, PW046659)

Organism: Homo sapiens
Category: Disease

Summary
Cardiolipin (CL) is an important component of the inner mitochondrial membrane where it constitutes about 20% of the total lipid composition. It is essential for the optimal function of numerous enzymes that are involved in mitochondrial energy metabolism. (Wikipedia) Cardiolipin biosynthesis occurs mainly in the mitochondria, but there also exists an alternative synthesis route for CDP-diacylglycerol that takes place in the endoplasmic reticulum. This second route may supplement this pathway. All membrane-localized enzymes are coloured dark green in the image. First, dihydroxyacetone phosphate (or glycerone phosphate) from glycolysis is used by the cytosolic enzyme glycerol-3-phosphate dehydrogenase [NAD(+)] to synthesize sn-glycerol 3-phosphate. Second, the mitochondrial outer membrane enzyme glycerol-3-phosphate acyltransferase esterifies an acyl-group to the sn-1 position of sn-glycerol 3-phosphate to form 1-acyl-sn-glycerol 3-phosphate (lysophosphatidic acid or LPA). Third, the enzyme 1-acyl-sn-glycerol-3-phosphate acyltransferase converts LPA into phosphatidic acid (PA or 1,2-diacyl-sn-glycerol 3-phosphate) by esterifying an acyl-group to the sn-2 position of the glycerol backbone. PA is then transferred to the inner mitochondrial membrane to continue cardiolipin synthesis. Fourth, magnesium-dependent phosphatidate cytidylyltransferase catalyzes the conversion of PA into CDP-diacylglycerol. Fifth, CDP-diacylglycerol--glycerol-3-phosphate 3-phosphatidyltransferase synthesizes phosphatidylglycerophosphate (PGP). Sixth, phosphatidylglycerophosphatase and protein-tyrosine phosphatase dephosphorylates PGP to form phosphatidylglycerol (PG). Last, cardiolipin synthase catalyzes the synthesis of cardiolipin by transferring a phosphatidyl group from a second CDP-diacylglycerol to PG. It requires a divalent metal cation cofactor. Newly synthesized cardiolipins undergo remodeling, a process carried out by the enzyme tafazzin. A mutated tafazzin gene disrupts this post-synthetic remodeling and causes Barth syndrome (BTHS), an X-linked human disease (PMID: 16973164). BTHS patients seem to lack acyl specificity and consequently, many potential cardiolipin species can exist (PMID: 16226238).

Steps
1. NADH + Dihydroxyacetone phosphate + Hydrogen Ion => NAD + Glycerol 3-phosphate; catalysed by Glycerol-3-phosphate dehydrogenase [NAD(+)], cytoplasmic (GPD1)
2. Anteisotridecanoyl-CoA + Glycerol 3-phosphate => Coenzyme A + LPA(a-13:0/0:0); catalysed by Glycerol-3-phosphate acyltransferase 1, mitochondrial (GPAM)
3. LPA(a-13:0/0:0) + Isotridecanoyl-CoA => Coenzyme A + PA(a-13:0/i-13:0); catalysed by 1-acyl-sn-glycerol-3-phosphate acyltransferase epsilon (AGPAT5)
4. Cytidine triphosphate + PA(a-13:0/i-13:0) => CDP-DG(a-13:0/i-13:0) + Pyrophosphate; catalysed by Phosphatidate cytidylyltransferase 2 (CDS2); EC 2.7.7.41
5. CDP-DG(a-13:0/i-13:0) + Glycerol 3-phosphate => Cytidine monophosphate + PGP(a-13:0/i-13:0); catalysed by CDP-diacylglycerol--glycerol-3-phosphate 3-phosphatidyltransferase, mitochondrial (PGS1); EC 2.7.8.5
6. PGP(a-13:0/i-13:0) + Water => PG(a-13:0/i-13:0) + Phosphate; catalysed by Phosphatidylglycerophosphatase and protein-tyrosine phosphatase 1 (PTPMT1)
7. CDP-DG(i-15:0/i-21:0) + PG(a-13:0/i-13:0) => Cytidine monophosphate + CL(a-13:0/i-13:0/i-15:0/i-21:0); catalysed by Cardiolipin synthase (CRLS1)

Linked pathways
Glycolysis via Dihydroxyacetone phosphate

Proteins
Phosphatidate cytidylyltransferase 2 (CDS2, O95674); Cardiolipin synthase (CRLS1, Q9UJA2); CDP-diacylglycerol--glycerol-3-phosphate 3-phosphatidyltransferase, mitochondrial (PGS1, Q32NB8); Glycerol-3-phosphate acyltransferase 1, mitochondrial (GPAM, Q9HCL2); Glycerol-3-phosphate dehydrogenase [NAD(+)], cytoplasmic (GPD1, P21695); Phosphatidylglycerophosphatase and protein-tyrosine phosphatase 1 (PTPMT1, Q8WUK0); 1-acyl-sn-glycerol-3-phosphate acyltransferase epsilon (AGPAT5, Q9NUQ2)

Metabolites
Anteisotridecanoyl-CoA; CDP-DG(a-13:0/i-13:0); CDP-DG(i-15:0/i-21:0); CL(a-13:0/i-13:0/i-15:0/i-21:0); Coenzyme A; Cytidine monophosphate; Cytidine triphosphate; Dihydroxyacetone phosphate; Glycerol 3-phosphate; Hydrogen Ion; Isotridecanoyl-CoA; LPA(a-13:0/0:0); NAD; NADH; PA(a-13:0/i-13:0); PG(a-13:0/i-13:0); PGP(a-13:0/i-13:0); Phosphate; Pyrophosphate; Water

References
PMID 16678169, PMID 21173190, PMID 22409430, PMID 18238778, PMID 16460752, PMID 24549054, PMID 7772607, PMID 14702039, PMID 17974005